SRR9219851.asm1 (Gibbons-Lab/2021_microbiome_course_data): Folate Metabolism
Organism: an organism or community that the file does not name
17 reactions and 21 genes.
The model file names no subsystems; reactions are grouped by the subsystem or pathway that their identifiers have in BiGG, VMH, KEGG or MetaCyc, so a group may be only a fragment of its pathway.

- 2-Amino-4-hydroxy-6-(erythro-1,2,3-trihydroxypropyl)dihydropteridine triphosphate + 3 H2O => Dihydroneopterin + 2 H+ + 3 Phosphate in the cytosol. Alkaline phosphatase  Dihydroneopterin (EC 3.1.3.1), encoded by k141_201_12 or k141_99_29.
- Folate + NADPH + H+ => 7,8-Dihydrofolate + NADP+ in the cytosol. Folate reductase (EC 1.5.1.3), encoded by k141_290_16.
- Glycolaldehyde + H2O + NAD+ => Glycolate + 2 H+ + NADH in the cytosol. Glycolaldehyde dehydrogenase (EC 1.2.1.21), encoded by k141_209_12 or k141_242_20 or k141_312_5 or k141_57_27 or k141_74_1.
- 2 Amino 4 hydroxy 6 hydroxymethyl 7 8 dihydropteridine + ATP => 2 Amino 4 hydroxy 6 hydroxymethyl 7 8 dihydropteridine diphosphate + AMP + H+ in the cytosol. 2-amino-4-hydroxy-6-hydroxymethyldihydropteridine diphosphokinase, encoded by k141_117_25 or k141_246_9.
- 2 Amino 4 hydroxy 6 hydroxymethyl 7 8 dihydropteridine diphosphate + 4-Aminobenzoate => Dihydropteroate + Diphosphate in the cytosol. Dihydropteroate synthase (EC 2.5.1.15), encoded by k141_117_25.
- 5-Formyltetrahydrofolate + H+ => H2O + 5,10-Methenyltetrahydrofolate in the cytosol. Aminomethyltransferase (EC 2.1.2.10), encoded by k141_132_15 or k141_132_21.
- H2O + 5,10-Methenyltetrahydrofolate <=> 10-Formyltetrahydrofolate + H+ in the cytosol. Methenyltetrahydrofolate cyclohydrolase (EC 1.5.1.15, 3.5.4.9), encoded by k141_63_4.
- 10-Formyltetrahydrofolate + H2O => Formate + H+ + 5,6,7,8-Tetrahydrofolate in the cytosol. Formyltetrahydrofolate deformylase (EC 3.5.1.10), encoded by k141_62_4.
- ATP + Formate + 5,6,7,8-Tetrahydrofolate => 10-Formyltetrahydrofolate + ADP + Phosphate in the cytosol. Formate-tetrahydrofolate ligase (EC 6.3.4.3), encoded by k141_63_4.
- Glycine + NAD+ + 5,6,7,8-Tetrahydrofolate => CO2 + 5,10-Methylenetetrahydrofolate + NADH + Ammonium in the cytosol. Glycine Cleavage System (EC 1.4.4.2, 1.8.1.4, 2.1.2.10), encoded by k141_132_22 or (k141_132_21 and k141_132_22 and k141_132_23 and k141_317_21).
- 5,10-Methylenetetrahydrofolate + NADP+ <=> 5,10-Methenyltetrahydrofolate + NADPH in the cytosol. Methylenetetrahydrofolate dehydrogenase (NADP) (EC 1.5.1.5), encoded by k141_63_4.
- H2O + 5,10-Methenyltetrahydrofolate => 10-Formyltetrahydrofolate + H+ in the cytosol. Methenyltetrahydrofolate cyclohydrolase (EC 1.5.1.15, 3.5.4.9), encoded by k141_63_4.
- H2O + 5,10-Methenyltetrahydrofolate => 5-Formyltetrahydrofolate + H+ in the cytosol. Tetrahydrofolate aminomethyltransferase (EC 2.1.2.10), encoded by k141_10_34.
- 5-Formyltetrahydrofolate + ATP => ADP + 5,10-Methenyltetrahydrofolate + Phosphate in the cytosol. 5 formethyltetrahydrofolate cyclo ligase (EC 6.3.3.2), encoded by k141_132_15.
- 5,10-Methylenetetrahydrofolate + NAD+ => 5,10-Methenyltetrahydrofolate + NADH in the cytosol. Methylenetetrahydrofolate dehydrogenase  NAD (EC 1.5.1.15), encoded by k141_121_16 or k141_63_4.
- 2 H+ + 5,10-Methylenetetrahydrofolate + NADH => 5-Methyltetrahydrofolate + NAD+ in the cytosol. 5,10-methylenetetrahydrofolate reductase (NADH) (EC 1.5.1.20), encoded by k141_25_28.
- 2 H+ + 5,10-Methylenetetrahydrofolate + NADPH => 5-Methyltetrahydrofolate + NADP+ in the cytosol. 5 10 methylenetetrahydrofolatereductase  NADPH (EC 1.5.1.20), encoded by k141_121_7 or k141_25_28.